Alanine, aspartate and glutamate metabolism in Homo sapiens
Subsystem of model_modified (SysBioChalmers/EnzymeConstrained_humanModels), a genome-scale metabolic model of Homo sapiens. It holds 28 reactions and 24 genes.

1. HMR_3862, EC 3.4.19.5
   asparagine + H2O → aspartate + H+ + NH3  (mitochondria)
   Genes: ASRGL1

2. HMR_3827, EC 2.6.1.1
   AKG + aspartate ⇌ glutamate + OAA  (mitochondria)
   Genes: GOT2
   Evidence: PMID 3207426, 7499788, 7719646

3. HMR_3802, EC 1.4.1.3
   AKG + 2 H+ + NADH + NH3 ⇌ glutamate + H2O + NAD+  (mitochondria)
   Genes: GLUD1 or GLUD2
   Evidence: PMID 11254391, 3377777

4. HMR_3804, EC 1.4.1.3
   AKG + 2 H+ + NADPH + NH3 ⇌ glutamate + H2O + NADP+  (mitochondria)
   Genes: GLUD1 or GLUD2
   Evidence: PMID 11254391, 3377777

5. HMR_4109, EC 2.6.1.2
   AKG + alanine ⇌ glutamate + pyruvate  (mitochondria)
   Genes: GPT2
   Evidence: PMID 15663181, 2088925, 454616

6. HMR_4693, EC 2.6.1.19
   4-aminobutyrate + AKG ⇌ glutamate + succinate semialdehyde  (mitochondria)
   Genes: ABAT

7. HMR_4287, EC 1.2.1.16
   H2O + NADP+ + succinate semialdehyde → 2 H+ + NADPH + succinate  (mitochondria)
   Genes: LDHA
   Evidence: PMID 4066712, 7814412

8. HMR_4285, EC 1.2.1.24, 1.2.1.16
   H2O + NAD+ + succinate semialdehyde → 2 H+ + NADH + succinate  (mitochondria)
   Genes: ALDH5A1
   Evidence: PMID 3190233, 656447, 7616245, 7814412

9. HMR_4197, EC 2.6.1.15, 2.6.1.63
   glutamine + pyruvate → 2-oxoglutaramate + alanine  (mitochondria)
   Genes: AADAT or KYAT3
   Evidence: PMID 12850267, 1296212, 3003500, 4762917, 4797019, 4822504, 5059882

10. HMR_4115, EC 3.5.1.3
   2-oxoglutaramate + H2O → AKG + H+ + NH3  (mitochondria)
   Genes: NIT2
   Evidence: PMID 3003502, 319948, 4436326, 5114531, 894284

11. HMR_3865, EC 2.6.1.1, 2.6.1.7
   3-sulfinoalanine + AKG + H+ → 3-sulfinylpyruvic acid + glutamate  (mitochondria)
   Genes: GOT2

12. HMR_6780, EC 2.6.1.5, 2.6.1.57, 2.6.1.1
   AKG + tyrosine → 4-hydroxyphenylpyruvate + glutamate  (mitochondria)
   Genes: GOT2

13. HMR_3870, EC 1.8.1.7
   GSSG + H+ + NADPH → 2 GSH + NADP+  (mitochondria)
   Genes: GSR
   Evidence: PMID 10708558, 10781871, 1154381, 12821209, 237922, 3003504, 31912, 4380255, 6170346, 8981046, 9621574

14. HMR_3873, EC 6.3.4.16
   2 ATP + CO2 + H2O + NH3 → 2 ADP + carbamoyl-phosphate + 2 H+ + Pi  (mitochondria)
   Genes: CPS1
   Evidence: PMID 15897806, 175068, 2893372, 3886433, 4347313, 7248316

15. HMR_8654, EC 6.3.4.16
   2 ATP + HCO3- + NH3 → 2 ADP + carbamoyl-phosphate + H+ + Pi  (mitochondria)
   Genes: CPS1

16. HMR_3892, EC 3.5.1.2, 3.5.1.38
   glutamine + H2O → glutamate + H+ + NH3  (mitochondria)
   Genes: GLS
   Evidence: PMID 11015561, 11130979, 17267261, 6704422

17. HMR_4118, EC 1.8.1.7
   GSSG + H+ + NADPH → 2 GSH + NADP+  (cytosol)
   Genes: GSR
   Evidence: PMID 10708558, 10781871, 1154381, 12821209, 237922, 3003504, 31912, 4380255, 6170346, 8981046, 9621574

18. HMR_7642
   D-alanine ⇌ alanine  (cytosol)
   Genes: PLPBP

19. HMR_3813, EC 4.3.2.1
   arginine + fumarate ⇌ argininosuccinate  (cytosol)
   Genes: ASL or CRCP
   Evidence: PMID 11092456, 12055339

20. HMR_3829, EC 2.6.1.1
   AKG + aspartate ⇌ glutamate + OAA  (cytosol)
   Genes: GOT1
   Evidence: PMID 3207426, 7499788, 7719646

21. HMR_3890, EC 6.3.1.2
   ATP + glutamate + NH3 → ADP + glutamine + Pi  (cytosol)
   Genes: GLUL
   Evidence: PMID 11080211, 1356223, 14583610, 16213501, 7595668, 8838581, 9053810

22. HMR_9802, EC 3.5.1.2, 3.5.1.38
   glutamine + H2O → glutamate + H+ + NH3  (cytosol)
   Genes: GLS2
   Evidence: PMID 11015561, 11130979, 17267261, 6704422

23. HMR_4690, EC 4.1.1.15
   glutamate + H+ → 4-aminobutyrate + CO2  (cytosol)
   Genes: GAD1

24. HMR_3903, EC 6.3.5.4
   aspartate + ATP + glutamine + H2O → AMP + asparagine + glutamate + H+ + PPi  (cytosol)
   Genes: ASNS
   Evidence: PMID 4216348

25. HMR_4172, EC 3.5.1.1, 3.5.1.38
   asparagine + H2O → aspartate + H+ + NH3  (cytosol)
   Genes: ASRGL1
   Evidence: PMID 4311065, 4894450

26. HMR_3831, EC 4.3.1.1
   aspartate → fumarate + H+ + NH3  (cytosol)
   Genes: FH

27. HMR_4196, EC 2.6.1.15, 2.6.1.63
   glutamine + pyruvate → 2-oxoglutaramate + alanine  (cytosol)
   Genes: KYAT1
   Evidence: PMID 12850267, 1296212, 3003500, 4762917, 4797019, 4822504, 5059882

28. HMR_4114, EC 3.5.1.3
   2-oxoglutaramate + H2O → AKG + H+ + NH3  (cytosol)
   Genes: NIT2
   Evidence: PMID 3003502, 319948, 4436326, 5114531, 894284

Genes: GLUD1, GLUD2, ASL, CRCP, GOT2, GOT1, FH, ASRGL1, GSR, CPS1, GLUL, GLS, GLS2, ASNS, GPT2, NIT2, KYAT1, AADAT, KYAT3, LDHA, GAD1, ABAT, PLPBP, ALDH5A1